One subsystem of AGORA2 Escherichia coli DEC8E, a genome-scale metabolic model of Escherichia coli DEC8E, version 2.01: 16 reactions and 18 genes.

reaction | equation | compartment | EC | gene rule | PMID
3,4-Dihydroxy-2-butanone-4-phosphate synthase | D-ribulose 5-phosphate(2-) → 3,4-dihydroxy-2-butanone 4-phosphate + Formate + H+ | cytosol | 4.1.99.12 | 868174.3.4112_6.peg | -
riboflavin synthase | 4-(1-D-Ribitylamino)-5-aminouracil + 3,4-dihydroxy-2-butanone 4-phosphate → 6,7-Dimethyl-8-(1-D-ribityl)lumazine + 2 H2O + phosphate | cytosol | 2.5.1.9 | 868174.3.695_8.peg | -
riboflavin synthase | 2 6,7-Dimethyl-8-(1-D-ribityl)lumazine → 4-(1-D-Ribitylamino)-5-aminouracil + Riboflavin | cytosol | 2.5.1.9 | 868174.3.2335_10.peg | -
CTP:riboflavin 5-phosphotransferase | CTP + Riboflavin ⇌ CDP + FMN + H+ | cytosol | - | WP_001297158.1 | -
Acid Phosphatase (FMN) | FMN + H2O → phosphate + Riboflavin | cytosol | 3.1.3.2 | WP_000985541.1 | -
Riboflavin Kinase | ATP + Riboflavin → ADP + FMN + H+ | cytosol | 2.7.1.26 | 868174.3.256_19_17.peg | -
FMN Adenylyltransferase | ATP + FMN + H+ → FAD + Diphosphate | cytosol | 2.7.7.2 | 868174.3.256_19_17.peg | -
FMN reductase | FMN + H+ + NADH → Reduced FMN + NAD+ | cytosol | 1.5.1.29 | WP_001028095.1 or BE87_RS18550 | -
diaminohydroxyphosphoribosylaminopryrimidine deaminase (25drapp) | 2,5-Diamino-6-(ribosylamino)-4-(3H)-pyrimidinone 5-phosphate + H2O + H+ → 5-Amino-6-(5-phosphoribosylamino)uracil + Ammonium | cytosol | 3.5.4.26 | 868174.3.694_2_5.peg | -
5-amino-6-(5-phosphoribosylamino)uracil reductase | 5-Amino-6-(5-phosphoribosylamino)uracil + H+ + NADPH → 5-Amino-6-(5-phosphoribitylamino)uracil + NADP+ | cytosol | 1.1.1.193 | 868174.3.694_2_5.peg | -
pyrimidine phosphatase | 5-Amino-6-(5-phosphoribitylamino)uracil + H2O → 4-(1-D-Ribitylamino)-5-aminouracil + phosphate | cytosol | 3.1.3.- | - | -
Ferroxidase | 4 Fe2+ + 4 H+ + O2 → 4 Fe3+ + 2 H2O | cytosol | 1.16.3.1 | BE87_RS19160 | -
GTP cyclohydrolase II | GTP + 3 H2O → 2,5-Diamino-6-hydroxy-4-(5-phosphoribosylamino)-pyrimidine + Formate + 2 H+ + Diphosphate | cytosol | 3.5.4.25 | 868174.3.1865.peg | -
diaminohydroxyphosphoribosylaminopyrimidine deaminase | 2,5-Diamino-6-hydroxy-4-(5-phosphoribosylamino)-pyrimidine + H2O + H+ → 5-Amino-6-(5-phosphoribosylamino)uracil + Ammonium | cytosol | 3.5.4.26 | (BE87_RS21115 and BE87_RS21115) or (WP_001295158.1 or BE87_RS07420) | -
GTP diphosphokinase | ATP + GTP → AMP + Guanosine 3-diphosphate 5-triphosphate + H+ | cytosol | 2.7.6.5 | BE87_RS07900 or BE87_RS03365 or WP_000226815.1 | -
5-Nucleotidase (dTMP) | H2O + NMN → phosphate + N-Ribosylnicotinamide | cytosol | 3.1.3.35, 3.1.3.5, 3.1.3.89 | BE87_RS20760 | -

Genes: WP_000985541.1, 868174.3.694_2_5.peg, 868174.3.4112_6.peg, BE87_RS21115, WP_001295158.1, BE87_RS07420, BE87_RS19160, 868174.3.256_19_17.peg, WP_001028095.1, BE87_RS18550, 868174.3.1865.peg, BE87_RS07900, BE87_RS03365, WP_000226815.1, BE87_RS20760, WP_001297158.1, 868174.3.695_8.peg, 868174.3.2335_10.peg

Subsystem: Vitamin B2 metabolism